iCN718 strain model 470.2929: Arginine and proline metabolism
Organism: Acinetobacter baumannii strain 470.2929
18 reactions and 13 genes.

1. Arginine succinyltransferase (AST), EC 2.3.1.109
   L-Arginine + Succinyl-CoA => CoA + H+ + N2-Succinyl-L-arginine  (cytosol)
   Genes: ABAYE0353

2. Succinylarginine dihydrolase (SADH), EC 3.5.3.23
   2 H2O + 2 H+ + N2-Succinyl-L-arginine => CO2 + 2 Ammonium + N2-Succinyl-L-ornithine  (cytosol)
   Genes: ABAYE0355

3. Succinylornithine transaminase (SOTA), EC 2.6.1.81
   2-Oxoglutarate + N2-Succinyl-L-ornithine => L-Glutamate + N2-Succinyl-L-glutamate 5-semialdehyde  (cytosol)
   Genes: ABAYE0352

4. P5CCD
   L-Glutamate + H+ + NADH => L-Glutamate 5-semialdehyde + NAD+ + Phosphate  (cytosol)
   Genes: putA [ABAYE2108]

5. Succinylglutamic semialdehyde dehydrogenase (SGSAD), EC 1.2.1.71
   H2O + NAD+ + N2-Succinyl-L-glutamate 5-semialdehyde => 2 H+ + NADH + N2-Succinyl-L-glutamate  (cytosol)
   Genes: ABAYE0354

6. Succinylglutamate desuccinylase (SGDS), EC 3.5.1.96
   H2O + N2-Succinyl-L-glutamate => L-Glutamate + Succinate  (cytosol)
   Genes: ABAYE0356

7. Arginyl-tRNA synthetase (ARGTRS), EC 6.1.1.19
   L-Arginine + ATP C10H12N5O13P3 + TRNA(Arg) <=> AMP C10H12N5O7P + L-Arginyl-tRNA(Arg) + Diphosphate  (cytosol)
   Genes: ABAYE3732

8. Proline dehydrogenase (PROD2), EC 1.5.-.-, 1.5.99.8
   FAD + L-Proline => 1-Pyrroline-5-carboxylate + FADH2 + H+  (cytosol)
   Genes: putA [ABAYE2108]

9. 1-pyrroline-5-carboxylate dehydrogenase (P5CD), EC 1.2.1.88, 1.5.1.12
   1-Pyrroline-5-carboxylate + 2 H2O + NAD+ => L-Glutamate + H+ + NADH  (cytosol)
   Genes: putA [ABAYE2108]

10. Prolyl-tRNA synthetase (PROTRS), EC 6.1.1.15
   ATP C10H12N5O13P3 + L-Proline + TRNA(Pro) => AMP C10H12N5O7P + Diphosphate + L-Prolyl-tRNA(Pro)  (cytosol)
   Genes: ABAYE0663

11. L-1-pyrroline-3-hydroxy-5-carboxylate dehydrogenase (PHCD), EC 1.2.1.88, 1.5.1, 1.5.1.12
   L 1 Pyrroline 3 hydroxy 5 carboxylate C5H6NO3 + 2 H2O + NAD+ => L erythro 4 Hydroxyglutamate C5H8NO5 + H+ + NADH  (cytosol)
   Genes: putA [ABAYE2108]

12. L erythro 4 Hydroxyglutamate2 oxoglutarate aminotransferase (EHGLAT), EC 2.6.1.23
   2-Oxoglutarate + L erythro 4 Hydroxyglutamate C5H8NO5 => 4 Hydroxy 2 oxoglutarate C5H4O6 + L-Glutamate  (cytosol)
   Genes: ABAYE0951

13. P5CDEG
   L erythro 4 Hydroxyglutamate C5H8NO5 + NAD+ <=> L 4 Hydroxyglutamate semialdehyde + NADH  (cytosol)
   Genes: putA [ABAYE2108]

14. PY5CCR
   L 1 Pyrroline 3 hydroxy 5 carboxylate C5H6NO3 + NADH => Trans 4 Hydroxy L proline + NAD+  (cytosol)
   Genes: ABAYE2533 or ABAYE3151

15. PY5CCR2
   L 1 Pyrroline 3 hydroxy 5 carboxylate C5H6NO3 + NADPH => Trans 4 Hydroxy L proline + NADP+  (cytosol)
   Genes: ABAYE2533 or ABAYE3151

16. PY5CDHE
   L 1 Pyrroline 3 hydroxy 5 carboxylate C5H6NO3 + 2 H2O + NADP+ => L erythro 4 Hydroxyglutamate C5H8NO5 + H+ + NADPH  (cytosol)
   Genes: putA [ABAYE2108]

17. CADH
   Creatinine + H2O <=> Sarcosine + Urea CH4N2O  (cytosol)
   Genes: p3ABAYE0029

18. PROR
   L-Proline <=> D-Proline  (cytosol)
   Genes: ABAYE2385